Pathway: Metabolic pathways - Dialister hominis (part 4 of 5)
KEGG pathway dho01100
Organism: Dialister hominis (Prokaryotes > Bacteria > other Bacillota > Dialister)
Projected from a reference pathway through KEGG orthologs, so not all of it need apply to this organism.

## Further reactions
  2-Hydroxy-5-methyl-cis,cis-muconate <=> 2-Oxo-5-methyl-cis-muconate (R05389, EC 5.3.2.6). Catalysed by 4-oxalocrotonate tautomerase: Dia5BBH33_21720.
  Acetyl-CoA <=> Pyruvate. 2 Reduced ferredoxin + Acetyl-CoA + CO2 + 2 H+ <=> 2 Oxidized ferredoxin + Pyruvate + CoA (R01196, EC 1.2.7.1, 1.2.7.11). Catalysed by 2-oxoglutarate/2-oxoacid ferredoxin oxidoreductase subunit alpha: porA; 2-oxoglutarate/2-oxoacid ferredoxin oxidoreductase subunit beta: porB; pyruvate-ferredoxin/flavodoxin oxidoreductase: nifJ2 (Dia5BBH33_11880).
  Acetyl-CoA <=> Pyruvate. Pyruvate + CoA + Oxidized flavodoxin <=> Acetyl-CoA + CO2 + Reduced flavodoxin (R10866, EC 1.2.8.1). Catalysed by pyruvate-ferredoxin/flavodoxin oxidoreductase: nifJ2.
  Pyruvate <=> Phosphoenolpyruvate. ATP + Pyruvate + H2O <=> AMP + Phosphoenolpyruvate + Orthophosphate (R00199, EC 2.7.9.2). Catalysed by pyruvate, water dikinase: pps (Dia5BBH33_00070).
  Pyruvate <=> Oxaloacetate. ATP + Pyruvate + HCO3- <=> ADP + Orthophosphate + Oxaloacetate (R00344, EC 6.4.1.1). Catalysed by pyruvate carboxylase: pyc (Dia5BBH33_04250).
  (2S)-Ethylmalonyl-CoA <=> (2R)-Ethylmalonyl-CoA (R09979, EC 5.1.99.1). Catalysed by methylmalonyl-CoA/ethylmalonyl-CoA epimerase: Dia5BBH33_14350.
  2-Oxoglutarate <=> L-Glutamate. L-Glutamate + NADP+ + H2O <=> 2-Oxoglutarate + Ammonia + NADPH + H+ (R00248, EC 1.4.1.3). Catalysed by glutamate dehydrogenase (NAD(P)+): Dia5BBH33_15310.
  5'-Methylthioadenosine <=> S-Methyl-5-thio-D-ribose 1-phosphate. 5'-Methylthioadenosine + Orthophosphate <=> Adenine + S-Methyl-5-thio-D-ribose 1-phosphate (R01402, EC 2.4.2.28). Catalysed by purine-nucleoside/S-methyl-5'-thioadenosine phosphorylase / adenosine deaminase: Dia5BBH33_01580.
  S-Methyl-5-thio-D-ribose 1-phosphate <=> S-Methyl-5-thio-D-ribulose 1-phosphate (R04420, EC 5.3.1.23). Catalysed by methylthioribose-1-phosphate isomerase: mtnA (Dia5BBH33_09090).
  (1R,6R)-6-Hydroxy-2-succinylcyclohexa-2,4-diene-1-carboxylate <=> 2-Succinylbenzoate. 2-Succinylbenzoate + H2O <=> (1R,6R)-6-Hydroxy-2-succinylcyclohexa-2,4-diene-1-carboxylate (R04031, EC 4.2.1.113). Catalysed by o-succinylbenzoate synthase: menC_1 (Dia5BBH33_04570), menC_2 (Dia5BBH33_04590).
  L-2-Aminoadipate <=> 2-Oxoadipate. L-2-Aminoadipate + 2-Oxoglutarate <=> 2-Oxoadipate + L-Glutamate (R01939, EC 2.6.1.39). Catalysed by 2-aminoadipate transaminase: Dia5BBH33_03010.
  alpha-D-Glucose 6-phosphate <=> beta-D-Glucose 6-phosphate (R02739, EC 5.3.1.9). Catalysed by glucose-6-phosphate isomerase: pgi.
  L-Glutamate <=> L-Glutamyl-tRNA(Glu). tRNA(Glu) + L-Glutamate + ATP <=> L-Glutamyl-tRNA(Glu) + Diphosphate + AMP (R05578, EC 6.1.1.24). Catalysed by nondiscriminating glutamyl-tRNA synthetase: Dia5BBH33_08260.
  2-Phosphoglycolate <=> Glycolate. 2-Phosphoglycolate + H2O <=> Glycolate + Orthophosphate (R01334, EC 3.1.3.18). Catalysed by phosphoglycolate phosphatase: Dia5BBH33_15110, gph (Dia5BBH33_19790).
  Glyoxylate + L-Glutamate <=> 2-Oxoglutarate + Glycine. Glycine + 2-Oxoglutarate <=> Glyoxylate + L-Glutamate (R00372, EC 2.6.1.-). Catalysed by 2-aminoadipate transaminase: Dia5BBH33_03010.
  Glyoxylate <=> Glycine. L-Alanine + Glyoxylate <=> Pyruvate + Glycine (R00369, EC 2.6.1.-). Catalysed by 2-aminoadipate transaminase: Dia5BBH33_03010.
  Uridine <=> alpha-D-Ribose 1-phosphate. Uridine + Orthophosphate <=> Uracil + alpha-D-Ribose 1-phosphate (R01876, EC 2.4.2.3). Catalysed by uridine phosphorylase: udp (Dia5BBH33_21210).
  N-Succinyl-2-L-amino-6-oxoheptanedioate <=> N-Succinyl-LL-2,6-diaminoheptanedioate. N-Succinyl-LL-2,6-diaminoheptanedioate + 2-Oxoglutarate <=> N-Succinyl-2-L-amino-6-oxoheptanedioate + L-Glutamate (R04475, EC 2.6.1.17). Catalysed by acetylornithine/N-succinyldiaminopimelate aminotransferase: Dia5BBH33_02330.
  Nicotinate D-ribonucleotide <=> Deamino-NAD+. ATP + Nicotinate D-ribonucleotide <=> Diphosphate + Deamino-NAD+ (R03005, EC 2.7.7.18). Catalysed by nicotinate-nucleotide adenylyltransferase: nadD (Dia5BBH33_08440).
  Deamino-NAD+ <=> NAD+. ATP + Deamino-NAD+ + L-Glutamine + H2O <=> AMP + Diphosphate + NAD+ + L-Glutamate (R00257, EC 6.3.5.1). Catalysed by NAD+ synthase (glutamine-hydrolysing): Dia5BBH33_02440.
  D-Mannose 6-phosphate <=> D-Mannose 1-phosphate (R01818, EC 5.4.2.8). Catalysed by phosphomannomutase: manB (Dia5BBH33_11340).
  Anthraniloyl-CoA <=> 2-Methylquinolin-4-ol. Anthraniloyl-CoA + 2 Malonyl-CoA <=> 2-Methylquinolin-4-ol + 3 CO2 + 3 CoA (R12049, EC 2.3.1.-). Catalysed by acyl carrier protein: acpP (Dia5BBH33_07000).
  Indoleglycerol phosphate <=> Indole. Indoleglycerol phosphate <=> Indole + D-Glyceraldehyde 3-phosphate (R02340, EC 4.2.1.20). Catalysed by tryptophan synthase alpha chain: trpA; tryptophan synthase beta chain: trpB.
  2,3,4,5-Tetrahydrodipicolinate <=> LL-2,6-Diaminoheptanedioate. LL-2,6-Diaminoheptanedioate + 2-Oxoglutarate <=> 2,3,4,5-Tetrahydrodipicolinate + L-Glutamate + H2O (R07613, EC 2.6.1.83). Catalysed by LL-diaminopimelate aminotransferase: Dia5BBH33_10870.
  D-Glucose 1-phosphate <=> UDP-glucose. UTP + D-Glucose 1-phosphate <=> Diphosphate + UDP-glucose (R00289, EC 2.7.7.9). Catalysed by UTP--glucose-1-phosphate uridylyltransferase: gtaB_1 (Dia5BBH33_01610), gtaB_2 (Dia5BBH33_07470), gtaB1 (Dia5BBH33_15490), gtaB_3 (Dia5BBH33_15570), gtaB_4 (Dia5BBH33_15670).
  5,10-Methylenetetrahydrofolate <=> 5-Methyltetrahydrofolate. 5-Methyltetrahydrofolate + NAD+ <=> 5,10-Methylenetetrahydrofolate + NADH + H+ (R07168, EC 1.5.1.54). Catalysed by methylenetetrahydrofolate reductase (NADH): Dia5BBH33_11510.
  2-Oxo-3-hydroxy-4-phosphobutanoate <=> O-Phospho-4-hydroxy-L-threonine. O-Phospho-4-hydroxy-L-threonine + 2-Oxoglutarate <=> 2-Oxo-3-hydroxy-4-phosphobutanoate + L-Glutamate (R05085, EC 2.6.1.52). Catalysed by phosphoserine aminotransferase: serC.
  Thiamin monophosphate <=> Thiamine. Thiamin monophosphate + H2O <=> Thiamine + Orthophosphate (R02135, EC 3.1.3.1, 3.1.3.100). Catalysed by alkaline phosphatase: Dia5BBH33_21730; ribosome biogenesis GTPase / thiamine phosphate phosphatase: rsgA (Dia5BBH33_09130).
  2-trans,6-trans-Farnesal <=> Farnesoic acid. 2-trans,6-trans-Farnesal + NAD+ + H2O <=> Farnesoic acid + NADH + H+ (R08146, EC 1.2.1.3). Catalysed by aldehyde dehydrogenase (NAD+): Dia5BBH33_02840, Dia5BBH33_15200.
  7,8-Dihydroneopterin 3'-triphosphate <=> 6-Pyruvoyltetrahydropterin. 7,8-Dihydroneopterin 3'-triphosphate <=> 6-Pyruvoyltetrahydropterin + Triphosphate (R04286, EC 4.2.3.12). Catalysed by 6-pyruvoyltetrahydropterin/6-carboxytetrahydropterin synthase: Dia5BBH33_15750.
  Ammonia <=> L-Glutamine. ATP + L-Glutamate + Ammonia <=> ADP + Orthophosphate + L-Glutamine (R00253, EC 6.3.1.2). Catalysed by glutamine synthetase: glnA_1 (Dia5BBH33_06230), glnA_2 (Dia5BBH33_06240).
  L-Aspartate <=> beta-Alanine. L-Aspartate <=> beta-Alanine + CO2 (R00489, EC 4.1.1.11). Catalysed by aspartate 1-decarboxylase: panD (Dia5BBH33_04420).
  (R)-Pantoate + beta-Alanine <=> Pantothenate. ATP + (R)-Pantoate + beta-Alanine <=> AMP + Diphosphate + Pantothenate (R02473, EC 6.3.2.1). Catalysed by pantoate--beta-alanine ligase: panC_1 (Dia5BBH33_04430), panC_2 (Dia5BBH33_17470).
  Reduced FMN <=> FMN. Reduced FMN + NAD+ <=> FMN + NADH + H+ (R05705, EC 1.5.1.39). Catalysed by FMN reductase [NAD(P)H]: Dia5BBH33_16730.
  L-Ribulose 5-phosphate <=> D-Xylulose 5-phosphate (R05850, EC 5.1.3.4). Catalysed by L-ribulose-5-phosphate 4-epimerase: araD (Dia5BBH33_20110).
  L-Serine <=> Pyruvate. L-Serine <=> Pyruvate + Ammonia (R00220, EC 4.3.1.17). Catalysed by L-serine dehydratase: Dia5BBH33_05950, Dia5BBH33_05960.
  3-Aminopropanal <=> beta-Alanine. 3-Aminopropanal + NAD+ + H2O <=> beta-Alanine + NADH + H+ (R00904, EC 1.2.1.3). Catalysed by aldehyde dehydrogenase (NAD+): Dia5BBH33_02840, Dia5BBH33_15200.
  8-Amino-7-(carboxyamino)nonanoate <=> Dethiobiotin. 8-Amino-7-(carboxyamino)nonanoate + ATP <=> Dethiobiotin + ADP + Orthophosphate (R12934, EC 6.3.3.3). Catalysed by dethiobiotin synthetase: bioD.
  dTDP-glucose <=> dTDP-4-oxo-6-deoxy-D-glucose. dTDP-glucose <=> dTDP-4-oxo-6-deoxy-D-glucose + H2O (R06513, EC 4.2.1.46). Catalysed by dTDP-glucose 4,6-dehydratase: Dia5BBH33_01700.
  Decaprenol phosphate + UDP-N-acetyl-D-glucosamine <=> GlcNAc-pyrophosphoryldecaprenol. UDP-N-acetyl-D-glucosamine + Decaprenol phosphate <=> UMP + GlcNAc-pyrophosphoryldecaprenol (R12075, EC 2.7.8.35). Catalysed by UDP-GlcNAc:undecaprenyl-phosphate/decaprenyl-phosphate GlcNAc-1-phosphate transferase: Dia5BBH33_16250.
  N4-Acetylaminobutanal <=> 4-Acetamidobutanoate. N4-Acetylaminobutanal + NAD+ + H2O <=> 4-Acetamidobutanoate + NADH + H+ (R05050, EC 1.2.1.3). Catalysed by aldehyde dehydrogenase (NAD+): Dia5BBH33_02840, Dia5BBH33_15200.
  1-Acyl-sn-glycerol 3-phosphate <=> Phosphatidate. Phosphatidate + CoA <=> 1-Acyl-sn-glycerol 3-phosphate + Acyl-CoA (R02241, EC 2.3.1.51). Catalysed by 1-acyl-sn-glycerol-3-phosphate acyltransferase: Dia5BBH33_05780.
  2,5-Dioxopentanoate <=> 2-Oxoglutarate. 2,5-Dioxopentanoate + NADP+ + H2O <=> 2-Oxoglutarate + NADPH + H+ (R00264, EC 1.2.1.3). Catalysed by aldehyde dehydrogenase (NAD+): Dia5BBH33_02840, Dia5BBH33_15200.
  (S)-1-Pyrroline-5-carboxylate <=> L-Proline. L-Proline + NAD+ <=> (S)-1-Pyrroline-5-carboxylate + NADH + H+ (R01248, EC 1.5.1.2). Catalysed by pyrroline-5-carboxylate reductase: proC1.
  L-Arogenate <=> L-Phenylalanine. L-Arogenate <=> L-Phenylalanine + H2O + CO2 (R00691, EC 4.2.1.51, 4.2.1.91). Catalysed by cyclohexadienyl dehydratase: Dia5BBH33_14200; chorismate mutase / prephenate dehydratase: Dia5BBH33_18040.
  UDP-N-acetyl-alpha-D-glucosamine <=> UDP-N-acetyl-D-mannosamine (R00420, EC 5.1.3.14). Catalysed by UDP-N-acetylglucosamine 2-epimerase (non-hydrolysing): Dia5BBH33_16240.
  Hexadecanoic acid <=> Palmitoyl-CoA. ATP + Hexadecanoic acid + CoA <=> AMP + Palmitoyl-CoA + Diphosphate (R01280, EC 6.2.1.3). Catalysed by long-chain-fatty-acid---CoA ligase: Dia5BBH33_05390, Dia5BBH33_17900, Dia5BBH33_21040.
  D-Ribose 5-phosphate <=> 5-Phospho-alpha-D-ribose 1-diphosphate. ATP + D-Ribose 5-phosphate <=> AMP + 5-Phospho-alpha-D-ribose 1-diphosphate (R01049, EC 2.7.6.1). Catalysed by ribose-phosphate pyrophosphokinase: Dia5BBH33_11740.
  D-Ribose 5-phosphate + D-Glyceraldehyde 3-phosphate + L-Glutamine <=> Pyridoxal phosphate. D-Ribose 5-phosphate + D-Glyceraldehyde 3-phosphate + L-Glutamine <=> Pyridoxal phosphate + L-Glutamate + 3 H2O + Orthophosphate (R10089, EC 4.3.3.6). Catalysed by pyridoxal 5'-phosphate synthase pdxS subunit: Dia5BBH33_01390; pyridoxal 5'-phosphate synthase pdxT subunit: Dia5BBH33_01380.
  Malonyl-[acyl-carrier protein] + Hexadecanoyl-[acp] <=> 3-Oxostearoyl-[acp]. Hexadecanoyl-[acp] + Malonyl-[acyl-carrier protein] <=> 3-Oxostearoyl-[acp] + Acyl-carrier protein + CO2 (R07762, EC 2.3.1.179). Catalysed by 3-oxoacyl-[acyl-carrier-protein] synthase II: Dia5BBH33_07010.
  3-Oxostearoyl-[acp] <=> (3R)-3-Hydroxyoctadecanoyl-[acyl-carrier protein]. 3-Oxostearoyl-[acp] + NADPH + H+ <=> (3R)-3-Hydroxyoctadecanoyl-[acyl-carrier protein] + NADP+ (R07763, EC 1.1.1.100). Catalysed by 3-oxoacyl-[acyl-carrier protein] reductase: Dia5BBH33_06990.
  (3R)-3-Hydroxyoctadecanoyl-[acyl-carrier protein] <=> (2E)-Octadecenoyl-[acp]. (3R)-3-Hydroxyoctadecanoyl-[acyl-carrier protein] <=> (2E)-Octadecenoyl-[acp] + H2O (R07764, EC 2.3.1.-, 4.2.1.-). Catalysed by 3-hydroxyacyl-[acyl-carrier-protein] dehydratase: fabZ.
  (2E)-Octadecenoyl-[acp] <=> Octadecanoyl-[acyl-carrier protein]. (2E)-Octadecenoyl-[acp] + NADH + H+ <=> Octadecanoyl-[acyl-carrier protein] + NAD+ (R07765, EC 1.3.1.9). Catalysed by enoyl-[acyl-carrier protein] reductase II: Dia5BBH33_11050.
  CoA <=> Acyl-carrier protein. CoA + Apo-[acyl-carrier protein] <=> Adenosine 3',5'-bisphosphate + Acyl-carrier protein (R01625, EC 2.7.8.7). Catalysed by holo-[acyl-carrier protein] synthase: acpS (Dia5BBH33_13690).
  Fumarate <=> L-Aspartate. L-Aspartate <=> Fumarate + Ammonia (R00490, EC 4.3.1.1). Catalysed by aspartate ammonia-lyase: ansB (Dia5BBH33_16360).
  L-Glutamate <=> L-Glutamine. L-Glutamine + H2O <=> L-Glutamate + Ammonia (R00256, EC 6.3.5.5). Catalysed by carbamoyl-phosphate synthase large subunit: Dia5BBH33_11800; carbamoyl-phosphate synthase small subunit: carA.
  2-Oxoglutaramate <=> 2-Oxoglutarate. 2-Oxoglutaramate + H2O <=> 2-Oxoglutarate + Ammonia (R00269, EC 3.5.1.3). Catalysed by omega-amidase: Dia5BBH33_04450, Dia5BBH33_10730.
  L-Glutamate <=> D-Glutamate (R00260, EC 5.1.1.3). Catalysed by glutamate racemase: murI (Dia5BBH33_03050).
  2-Oxoglutarate <=> L-Glutamate. L-Glutamate + NAD+ + H2O <=> 2-Oxoglutarate + Ammonia + NADH + H+ (R00243, EC 1.4.1.3). Catalysed by glutamate dehydrogenase (NAD(P)+): Dia5BBH33_15310.
  (4R)-4-Hydroxy-2-oxoglutarate <=> L-erythro-4-Hydroxyglutamate. D-Aspartate + (4R)-4-Hydroxy-2-oxoglutarate <=> Oxaloacetate + L-erythro-4-Hydroxyglutamate (R05053, EC 2.6.1.21). Catalysed by D-alanine transaminase: Dia5BBH33_06070.
  Pyridoxine <=> Pyridoxine phosphate. ATP + Pyridoxine <=> ADP + Pyridoxine phosphate (R01909, EC 2.7.1.35). Catalysed by pyridoxine kinase: Dia5BBH33_12050.
  alpha-Aminopropiononitrile <=> Alanine. alpha-Aminopropiononitrile + 2 H2O <=> Alanine + Ammonia (R03542, EC 3.5.5.1). Catalysed by nitrilase: Dia5BBH33_04890.
  gamma-Amino-gamma-cyanobutanoate <=> Glutamate. gamma-Amino-gamma-cyanobutanoate + 2 H2O <=> Glutamate + Ammonia (R01887, EC 3.5.5.1). Catalysed by nitrilase: Dia5BBH33_04890.
  Acetaldehyde <=> Acetate. Acetaldehyde + NAD+ + H2O <=> Acetate + NADH + H+ (R00710, EC 1.2.1.3). Catalysed by aldehyde dehydrogenase (NAD+): Dia5BBH33_02840, Dia5BBH33_15200.
  (S)-Lactate <=> (R)-Lactate (R01450, EC 5.1.2.1). Catalysed by lactate racemase: Dia5BBH33_12760, Dia5BBH33_19080, Dia5BBH33_19140.
  Pyruvate <=> (S)-Lactate. (S)-Lactate + NAD+ <=> Pyruvate + NADH + H+ (R00703, EC 1.1.1.27). Catalysed by L-lactate dehydrogenase: ldh (Dia5BBH33_12010).
  Pyruvate <=> L-Cysteine. L-Cysteine + H2O <=> Hydrogen sulfide + Pyruvate + Ammonia (R00782, EC 4.4.1.13). Catalysed by cysteine-S-conjugate beta-lyase: Dia5BBH33_14510.
  L-Cystine <=> Thiocysteine. L-Cystine + H2O <=> Pyruvate + Ammonia + Thiocysteine (R02408, EC 4.4.1.13). Catalysed by cysteine-S-conjugate beta-lyase: Dia5BBH33_14510.
  Pyruvate <=> D-Alanine. D-Alanine + 2-Oxoglutarate <=> Pyruvate + D-Glutamate (R01148, EC 2.6.1.21). Catalysed by D-alanine transaminase: Dia5BBH33_06070.
  D-Alanine <=> D-Alanyl-D-alanine. ATP + 2 D-Alanine <=> ADP + Orthophosphate + D-Alanyl-D-alanine (R01150, EC 6.3.2.4). Catalysed by D-alanine-D-alanine ligase: ddl (Dia5BBH33_09770).
  Pyruvate <=> D-Alanine. D-Amino acid + Pyruvate <=> 2-Oxo acid + D-Alanine (R01344, EC 2.6.1.21). Catalysed by D-alanine transaminase: Dia5BBH33_06070.
  Oxaloacetate <=> Pyruvate. Oxaloacetate + 2 Sodium cation <=> Pyruvate + CO2 + 2 Sodium cation (R12212, EC 7.2.4.2). Catalysed by carboxybiotin decarboxylase: Dia5BBH33_00600, Dia5BBH33_00630, Dia5BBH33_00660, Dia5BBH33_00690, Dia5BBH33_00720, Dia5BBH33_00750, Dia5BBH33_00780, Dia5BBH33_14010.
  L-Threonine <=> L-Threonine O-3-phosphate. L-Threonine + ATP <=> L-Threonine O-3-phosphate + ADP (R06531, EC 2.7.1.177). Catalysed by L-threonine kinase: Dia5BBH33_09490.
  L-Threonine O-3-phosphate <=> D-1-Aminopropan-2-ol O-phosphate. L-Threonine O-3-phosphate <=> D-1-Aminopropan-2-ol O-phosphate + CO2 (R06530, EC 4.1.1.81). Catalysed by threonine-phosphate decarboxylase: Dia5BBH33_09480.
  5'-Methylthioadenosine <=> 5'-S-Methyl-5'-thioinosine. 5'-Methylthioadenosine + H2O <=> 5'-S-Methyl-5'-thioinosine + Ammonia (R09660, EC 3.5.4.31). Catalysed by 5-methylthioadenosine/S-adenosylhomocysteine deaminase: mtaD (Dia5BBH33_09070).
  5'-S-Methyl-5'-thioinosine <=> S-Methyl-5-thio-D-ribose 1-phosphate. 5'-S-Methyl-5'-thioinosine + Orthophosphate <=> Hypoxanthine + S-Methyl-5-thio-D-ribose 1-phosphate (R09668, EC 2.4.2.44). Catalysed by 5'-methylthioinosine phosphorylase: Dia5BBH33_09100.
  (S)-Methylmalonate semialdehyde <=> Methylmalonate. (S)-Methylmalonate semialdehyde + NAD+ + H2O <=> Methylmalonate + NADH + H+ (R03869, EC 1.2.1.3). Catalysed by aldehyde dehydrogenase (NAD+): Dia5BBH33_02840, Dia5BBH33_15200.
  D-Phenylalanine <=> Phenylpyruvate. D-Phenylalanine + 2-Oxoglutarate <=> Phenylpyruvate + D-Glutamate (R01582, EC 2.6.1.21). Catalysed by D-alanine transaminase: Dia5BBH33_06070.
  Itaconate <=> Itaconyl-CoA. ATP + Itaconate + CoA <=> ADP + Orthophosphate + Itaconyl-CoA (R02404, EC 6.2.1.5). Catalysed by succinyl-CoA synthetase alpha subunit: sucD; succinyl-CoA synthetase beta subunit: sucC.
  GTP <=> Guanosine 3'-diphosphate 5'-triphosphate. ATP + GTP <=> AMP + Guanosine 3'-diphosphate 5'-triphosphate (R00429, EC 2.7.6.5). Catalysed by GTP diphosphokinase / guanosine-3',5'-bis(diphosphate) 3'-diphosphatase: Dia5BBH33_08050; GTP pyrophosphokinase: Dia5BBH33_04340.
  Guanosine 3'-diphosphate 5'-triphosphate <=> Guanosine 3',5'-bis(diphosphate). Guanosine 3'-diphosphate 5'-triphosphate + H2O <=> Guanosine 3',5'-bis(diphosphate) + Orthophosphate (R03409, EC 3.6.1.11, 3.6.1.40). Catalysed by exopolyphosphatase / guanosine-5'-triphosphate,3'-diphosphate pyrophosphatase: Dia5BBH33_12310, Dia5BBH33_12320, Dia5BBH33_13140.
  Guanosine 3',5'-bis(diphosphate) <=> GDP. Guanosine 3',5'-bis(diphosphate) + H2O <=> GDP + Diphosphate (R00336, EC 3.1.7.2). Catalysed by GTP diphosphokinase / guanosine-3',5'-bis(diphosphate) 3'-diphosphatase: Dia5BBH33_08050.
  Guanine <=> GMP. GMP + Diphosphate <=> Guanine + 5-Phospho-alpha-D-ribose 1-diphosphate (R01229, EC 2.4.2.8). Catalysed by hypoxanthine phosphoribosyltransferase: hpt (Dia5BBH33_13120).
  Xanthine <=> Xanthosine 5'-phosphate. Xanthosine 5'-phosphate + Diphosphate <=> Xanthine + 5-Phospho-alpha-D-ribose 1-diphosphate (R02142, EC 2.4.2.8). Catalysed by hypoxanthine phosphoribosyltransferase: hpt.
  Xanthosine 5'-phosphate <=> Xanthosine. Xanthosine 5'-phosphate + H2O <=> Xanthosine + Orthophosphate (R02719, EC 3.1.3.5). Catalysed by 5'/3'-nucleotidase: Dia5BBH33_13750.
  dGTP <=> dGMP. dGTP + H2O <=> dGMP + Diphosphate (R01855, EC 3.6.1.-). Catalysed by XTP/dITP diphosphohydrolase: Dia5BBH33_12510.
  dGTP <=> Deoxyguanosine. dGTP + H2O <=> Deoxyguanosine + Triphosphate (R01856, EC 3.1.5.1). Catalysed by dGTPase: Dia5BBH33_00100.
  Deoxyguanosine <=> dGMP. dGMP + H2O <=> Deoxyguanosine + Orthophosphate (R01968, EC 3.1.3.5, 3.1.3.89). Catalysed by 5'/3'-nucleotidase: Dia5BBH33_13750; 5'-deoxynucleotidase: Dia5BBH33_02050.
  GTP <=> dGTP. GTP + Formate <=> dGTP + CO2 + H2O (R11633, EC 1.1.98.6). Catalysed by ribonucleoside-triphosphate reductase (formate): nrdD (Dia5BBH33_16020).
  Dihydrofolate <=> Folate. Dihydrofolate + NAD+ <=> Folate + NADH + H+ (R02235, EC 1.5.1.3). Catalysed by dihydrofolate reductase: folA.
  Folate <=> Tetrahydrofolate. Tetrahydrofolate + 2 NAD+ <=> Folate + 2 NADH + 2 H+ (R00937, EC 1.5.1.3). Catalysed by dihydrofolate reductase: folA.
  Folinic acid <=> 5,10-Methenyltetrahydrofolate. ATP + Folinic acid + H+ <=> ADP + Orthophosphate + 5,10-Methenyltetrahydrofolate (R02301, EC 6.3.3.2). Catalysed by 5-formyltetrahydrofolate cyclo-ligase: Dia5BBH33_06160.
  Tetrahydrofolate <=> 10-Formyltetrahydrofolate. L-Methionyl-tRNA + 10-Formyltetrahydrofolate <=> Tetrahydrofolate + N-Formylmethionyl-tRNA (R03940, EC 2.1.2.9). Catalysed by methionyl-tRNA formyltransferase: fmt (Dia5BBH33_09180).
  Tetrahydrofolate <=> 5,10-Methenyltetrahydrofolate. 5'-Phosphoribosylglycinamide + 5,10-Methenyltetrahydrofolate + H2O <=> 5'-Phosphoribosyl-N-formylglycinamide + Tetrahydrofolate (R04326, EC 2.1.2.2). Catalysed by phosphoribosylglycinamide formyltransferase 1: purN.
  Folate <=> Tetrahydrofolate. Tetrahydrofolate + 2 NADP+ <=> Folate + 2 NADPH + 2 H+ (R00940, EC 1.5.1.3). Catalysed by dihydrofolate reductase: folA.
  Dihydrofolate <=> Folate. Dihydrofolate + NADP+ <=> Folate + NADPH + H+ (R02236, EC 1.5.1.3). Catalysed by dihydrofolate reductase: folA.
  L-Methionine <=> Methanethiol. O-Acetyl-L-homoserine + Methanethiol <=> L-Methionine + Acetate (R00651, EC 2.5.1.49). Catalysed by O-acetylhomoserine (thiol)-lyase: Dia5BBH33_06510.
  Thiosulfate <=> Sulfite. Thiosulfate + Cyanide ion <=> Sulfite + Thiocyanate (R01931, EC 2.8.1.1). Catalysed by thiosulfate sulfurtransferase: pspE (Dia5BBH33_03020).
  P1,P4-Bis(5'-adenosyl)tetraphosphate <=> ADP. P1,P4-Bis(5'-adenosyl)tetraphosphate + H2O <=> 2 ADP (R00125, EC 3.6.1.41). Catalysed by bis(5'-nucleosyl)-tetraphosphatase (symmetrical): Dia5BBH33_08450.
  Adenosine <=> Adenine. Adenosine + Orthophosphate <=> Adenine + alpha-D-Ribose 1-phosphate (R01561, EC 2.4.2.1). Catalysed by purine-nucleoside/S-methyl-5'-thioadenosine phosphorylase / adenosine deaminase: Dia5BBH33_01580.
  3',5'-Cyclic AMP <=> AMP. 3',5'-Cyclic AMP + H2O <=> AMP (R00191, EC 3.1.4.53). Catalysed by 3',5'-cyclic-AMP phosphodiesterase: Dia5BBH33_19300.
  dADP <=> dAMP. ATP + dAMP <=> ADP + dADP (R01547, EC 2.7.4.3). Catalysed by adenylate kinase: adk.
  dAMP <=> Deoxyadenosine. dAMP + H2O <=> Deoxyadenosine + Orthophosphate (R02088, EC 3.1.3.5, 3.1.3.89). Catalysed by 5'/3'-nucleotidase: Dia5BBH33_13750; 5'-deoxynucleotidase: Dia5BBH33_02050.
  ATP <=> dATP. ATP + Formate <=> dATP + CO2 + H2O (R11634, EC 1.1.98.6). Catalysed by ribonucleoside-triphosphate reductase (formate): nrdD.
  S-Methyl-5-thio-D-ribulose 1-phosphate <=> S-Methyl-1-thio-D-xylulose 5-phosphate (R12718, EC 5.3.3.23). Catalysed by S-methyl-5-thioribulose 1-phosphate isomerase: Dia5BBH33_01050.
  S-Methyl-1-thio-D-xylulose 5-phosphate <=> 1-Deoxy-D-xylulose 5-phosphate. S-Methyl-1-thio-D-xylulose 5-phosphate + Glutathione <=> 1-Deoxy-D-xylulose 5-phosphate + S-(Methylsulfanyl)glutathione (R12946, EC 2.8.4.6). Catalysed by S-methyl-1-thioxylulose 5-phosphate methylthiotransferase: Dia5BBH33_00830.
  Cob(I)yrinate a,c diamide <=> Adenosyl cobyrinate a,c diamide. Cob(I)yrinate a,c diamide + ATP <=> Adenosyl cobyrinate a,c diamide + Triphosphate (R05220, EC 2.5.1.17). Catalysed by cob(I)alamin adenosyltransferase: Dia5BBH33_09620; cob(I)alamin adenosyltransferase: btuR, Dia5BBH33_09940.
  IMP <=> Hypoxanthine. IMP + Diphosphate <=> Hypoxanthine + 5-Phospho-alpha-D-ribose 1-diphosphate (R01132, EC 2.4.2.8). Catalysed by hypoxanthine phosphoribosyltransferase: hpt.
  Dimethylallyl diphosphate <=> tRNA containing 6-isopentenyladenosine. Dimethylallyl diphosphate + tRNA adenine <=> Diphosphate + tRNA containing 6-isopentenyladenosine (R01122, EC 2.5.1.75). Catalysed by tRNA dimethylallyltransferase: miaA (Dia5BBH33_11630).
  D-Fructose <=> D-Fructose 6-phosphate. ATP + D-Fructose <=> ADP + D-Fructose 6-phosphate (R00760, EC 2.7.1.4). Catalysed by fructokinase: Dia5BBH33_17040, Dia5BBH33_17050.
  D-Fructose 1-phosphate <=> Glycerone phosphate. D-Fructose 1-phosphate <=> Glycerone phosphate + D-Glyceraldehyde (R02568, EC 4.1.2.13). Catalysed by fructose-bisphosphate aldolase, class II: fba.
  CMP <=> Cytidine. CMP + H2O <=> Cytidine + Orthophosphate (R00511, EC 3.1.3.5). Catalysed by 5'/3'-nucleotidase: Dia5BBH33_13750.
  Cytidine <=> Uridine. Cytidine + H2O <=> Uridine + Ammonia (R01878, EC 3.5.4.5). Catalysed by cytidine deaminase: Dia5BBH33_02480.
  CMP <=> Cytidine. ATP + Cytidine <=> ADP + CMP (R00513, EC 2.7.1.48). Catalysed by uridine kinase: Dia5BBH33_11270.
  CMP <=> Cytidine. UTP + Cytidine <=> UDP + CMP (R00516). Catalysed by uridine kinase: Dia5BBH33_11270.
  CMP <=> Cytidine. GTP + Cytidine <=> GDP + CMP (R00517, EC 2.7.1.48). Catalysed by uridine kinase: Dia5BBH33_11270.
  CMP <=> Cytidine. dATP + Cytidine <=> dADP + CMP (R01548). Catalysed by uridine kinase: Dia5BBH33_11270.
  CMP <=> Cytidine. dGTP + Cytidine <=> dGDP + CMP (R02091). Catalysed by uridine kinase: Dia5BBH33_11270.
  CMP <=> Cytidine. dCTP + Cytidine <=> dCDP + CMP (R02371). Catalysed by uridine kinase: Dia5BBH33_11270.
  CMP <=> Cytidine. dUTP + Cytidine <=> dUDP + CMP (R02372). Catalysed by uridine kinase: Dia5BBH33_11270.
  CDP <=> CMP. ATP + CMP <=> ADP + CDP (R00512, EC 2.7.4.25). Catalysed by CMP/dCMP kinase: cmk (Dia5BBH33_05770).
  dCTP <=> dUTP. dCTP + H2O <=> dUTP + Ammonia (R02325, EC 3.5.4.13). Catalysed by dCTP deaminase: dcd (Dia5BBH33_11980).
  dUDP <=> dUMP. ATP + dUMP <=> ADP + dUDP (R02098, EC 2.7.4.9). Catalysed by dTMP kinase: tmk.
  dUTP <=> UTP. UTP + Formate <=> dUTP + CO2 + H2O (R11635, EC 1.1.98.6). Catalysed by ribonucleoside-triphosphate reductase (formate): nrdD.
  CTP <=> dCTP. CTP + Formate <=> dCTP + CO2 + H2O (R11636, EC 1.1.98.6). Catalysed by ribonucleoside-triphosphate reductase (formate): nrdD.
  Glutaconyl-1-CoA <=> Crotonoyl-CoA. Glutaconyl-1-CoA <=> Crotonoyl-CoA + CO2 (R03028, EC 1.3.8.6, 7.2.4.5). Catalysed by carboxybiotin decarboxylase: Dia5BBH33_00600, Dia5BBH33_00630, Dia5BBH33_00660, Dia5BBH33_00690, Dia5BBH33_00720, Dia5BBH33_00750, Dia5BBH33_00780, Dia5BBH33_14010.
  D-Lysine <=> 6-Amino-2-oxohexanoate. D-Lysine + 2-Oxo acid <=> 6-Amino-2-oxohexanoate + D-Amino acid (R02851, EC 2.6.1.21). Catalysed by D-alanine transaminase: Dia5BBH33_06070.
  L-Serine <=> Dehydroalanine. L-Serine <=> Dehydroalanine + H2O (R00590, EC 4.3.1.17). Catalysed by L-serine dehydratase: Dia5BBH33_05950, Dia5BBH33_05960.
  L-Serine <=> 5,10-Methylenetetrahydromethanopterin. L-Serine + 5,6,7,8-Tetrahydromethanopterin <=> 5,10-Methylenetetrahydromethanopterin + Glycine + H2O (R09099, EC 2.1.2.1). Catalysed by glycine hydroxymethyltransferase: glyA.
  Protoporphyrin <=> Magnesium protoporphyrin. ATP + Protoporphyrin + Magnesium cation + H2O <=> ADP + Orthophosphate + Magnesium protoporphyrin + 2 H+ (R03877, EC 6.6.1.1). Catalysed by magnesium chelatase subunit D: Dia5BBH33_07450; magnesium chelatase subunit I: Dia5BBH33_07440.
  Hydroxyproline <=> L-1-Pyrroline-3-hydroxy-5-carboxylate. Hydroxyproline + NAD+ <=> L-1-Pyrroline-3-hydroxy-5-carboxylate + NADH + H+ (R03291, EC 1.5.1.2). Catalysed by pyrroline-5-carboxylate reductase: proC1.
  Hydroxyproline <=> L-1-Pyrroline-3-hydroxy-5-carboxylate. Hydroxyproline + NADP+ <=> L-1-Pyrroline-3-hydroxy-5-carboxylate + NADPH + H+ (R03293, EC 1.5.1.2). Catalysed by pyrroline-5-carboxylate reductase: proC1.
  UMP <=> Uridine. UMP + H2O <=> Uridine + Orthophosphate (R00963, EC 3.1.3.5). Catalysed by 5'/3'-nucleotidase: Dia5BBH33_13750.
  UMP <=> Uracil. UMP + Diphosphate <=> Uracil + 5-Phospho-alpha-D-ribose 1-diphosphate (R00966, EC 2.4.2.9). Catalysed by uracil phosphoribosyltransferase: Dia5BBH33_14440.
  UMP <=> Uridine. UTP + Uridine <=> UDP + UMP (R00967). Catalysed by uridine kinase: Dia5BBH33_11270.
  UMP <=> Uridine. GTP + Uridine <=> GDP + UMP (R00968, EC 2.7.1.48). Catalysed by uridine kinase: Dia5BBH33_11270.
  UMP <=> Uridine. ITP + Uridine <=> IDP + UMP (R00970). Catalysed by uridine kinase: Dia5BBH33_11270.
  UMP <=> Uridine. dGTP + Uridine <=> dGDP + UMP (R01880). Catalysed by uridine kinase: Dia5BBH33_11270.
  UMP <=> Uridine. dTTP + Uridine <=> dTDP + UMP (R02097). Catalysed by uridine kinase: Dia5BBH33_11270.
  UMP <=> Uridine. dCTP + Uridine <=> dCDP + UMP (R02327). Catalysed by uridine kinase: Dia5BBH33_11270.
  UMP <=> Uridine. dUTP + Uridine <=> dUDP + UMP (R02332). Catalysed by uridine kinase: Dia5BBH33_11270.
  Thiamin diphosphate <=> Thiamin monophosphate. Thiamin diphosphate + H2O <=> Thiamin monophosphate + Orthophosphate (R00615, EC 3.6.1.-). Catalysed by ribosome biogenesis GTPase / thiamine phosphate phosphatase: rsgA.
